workspace (SysBioChalmers/LiverCellMetabolismSimulation): Fatty acid transfer reactions
Organism: Homo sapiens
9 reactions and 12 genes.

1. HMR_0709, EC 3.1.2.2, 3.1.2.22
   H2O + palmitoyl-CoA => CoA + palmitate  (compartment p)
   Genes: ACOT7 or ACOT2 or PPT1 or BAAT or ACOT4 or ACOT1 or ACOT6 or ENSG00000205794 or PPT2

2. HMR_2172, EC 3.1.2.14, 3.1.2.21
   dodecanoyl-[ACP] + H2O => [ACP] + lauric acid  (cytosol)
   Genes: OLAH or FASN

3. HMR_2150, EC 2.3.1.85
   [ACP] + acetyl-CoA => acetyl-[ACP] + CoA  (cytosol)
   Genes: FASN

4. HMR_2151, EC 2.3.1.85, 2.3.1.39
   [ACP] + malonyl-CoA => CoA + malonyl-[ACP]  (cytosol)
   Genes: MCAT or FASN

5. HMR_2177, EC 3.1.2.14, 2.3.1.85
   H2O + tetradecanoyl-[ACP] => [ACP] + myristic acid  (cytosol)
   Genes: OLAH or FASN

6. HMR_2182, EC 3.1.2.14, 2.3.1.85
   H2O + hexadecanoyl-[ACP] => [ACP] + palmitate  (cytosol)
   Genes: OLAH or FASN

7. HMR_2248, EC 3.1.2.14, 2.3.1.85
   H2O + tridecanoyl-[ACP] => [ACP] + tridecylic acid  (cytosol)
   Genes: OLAH or FASN

8. HMR_2253, EC 3.1.2.14, 2.3.1.85
   H2O + pentadecanoyl-[ACP] => [ACP] + pentadecylic acid  (cytosol)
   Genes: OLAH or FASN

9. HMR_2258, EC 3.1.2.14, 2.3.1.85
   H2O + heptadecanoyl-[ACP] => [ACP] + margaric acid  (cytosol)
   Genes: OLAH or FASN